Pathway: Quorum sensing - Paenibacillus sp. FA6
KEGG pathway pafa02024
Organism: Paenibacillus sp. FA6 (Prokaryotes > Bacteria > Bacilli > Paenibacillus)
Derived from the reference map by orthology, which does not show that the pathway is active here.
Only part of this genome's gene assignments is listed here.
Class: Cellular Processes > Cellular community - prokaryotes

## Genes
secG (ACP8HI_21545): preprotein translocase subunit SecG [K03075]
ftsY (ACP8HI_05425): fused signal recognition particle receptor [K03110]
spo0A (ACP8HI_12530): two-component system, response regulator, stage 0 sporulation protein A [K07699]
